One subsystem of Model Exported from COBRA Toolbox (emilpaulitz/PCM), a genome-scale metabolic model of an organism or community that the file does not name: 25 reactions and 14 genes.

1. Pyr kinase, EC 2.7.1.40
   Adenosine 5-diphosphate + Phosphoenolpyruvate + H+, proton → Adenosine 5-triphosphate + Pyruvate  (chloroplast)
   Genes: ATws_4_1G39120 and ATws_4_3G31990

2. ATP:pyruvate,water phosphotransferase
   H2O, water + Adenosine 5-triphosphate + Pyruvate → Adenosine 5-monophosphate + Orthophosphate + Phosphoenolpyruvate + 2 H+, proton  (chloroplast)
   Note: Evidence and GPR from Uniprot or BRENDA

3. Pyr kinase, EC 2.7.1.40
   Adenosine 5-diphosphate + Phosphoenolpyruvate + H+, proton → Adenosine 5-triphosphate + Pyruvate  (chloroplast)
   Genes: ATws_4_3G31990 and ATws_4_5G51490

4. ATP:D-fructose-6-phosphate 1-phosphotransferase, EC 2.7.1.11
   Adenosine 5-triphosphate + H+, proton + D-Fructose 6-phosphate → Adenosine 5-diphosphate + Fructose 1,6-bisphosphate  (chloroplast)
   Genes: ATws_4_2G22130

5. ATP:D-fructose-6-phosphate 1-phosphotransferase, EC 2.7.1.11
   Adenosine 5-triphosphate + H+, proton + D-Fructose 6-phosphate → Adenosine 5-diphosphate + Fructose 1,6-bisphosphate  (chloroplast)
   Genes: ATws_4_5G60030

6. pyruvate:pyruvate acetaldehydetransferase (decarboxylating);, EC 2.2.1.6
   2 Pyruvate + H+, proton → 2-Acetolactate + CO2, carbon dioxide  (chloroplast)
   Genes: ATws_4_3G43950

7. (S)-lactate:NAD+ oxidoreductase (reversible)
   NADH + Pyruvate + 2 H+, proton → (S)-Lactate + NAD+  (chloroplast)
   Note: Evidence and GPR from Uniprot or BRENDA

8. (S)-lactate:NAD+ oxidoreductase
   (S)-Lactate + NAD+ → NADH + Pyruvate + 2 H+, proton  (chloroplast)
   Note: Evidence and GPR from Uniprot or BRENDA

9. alpha-D-Glucose 1-phosphate 1,6-phosphomutase, EC 5.4.2.2
   2 H+, proton + Glucose 1-phosphate → alpha-D-Glucose 6-phosphate  (chloroplast)
   Genes: ATws_4_5G50410

10. alpha-D-Glucose 1-phosphate 1,6-phosphomutase (reversible), EC 5.4.2.2
   alpha-D-Glucose 6-phosphate → 2 H+, proton + Glucose 1-phosphate  (chloroplast)
   Genes: ATws_4_5G50410

11. 2-phospho-D-glycerate hydro-lyase (phosphoenolpyruvate-forming) (reversible), EC 4.2.1.11
   H2O, water + Phosphoenolpyruvate → 2-Phosphoglycerate  (chloroplast)
   Genes: ATws_4_1G66760

12. 2-phospho-D-glycerate hydro-lyase (phosphoenolpyruvate-forming), EC 4.2.1.11
   2-Phosphoglycerate → H2O, water + Phosphoenolpyruvate  (chloroplast)
   Genes: ATws_4_1G66760

13. D-phosphoglycerate 2,3-phosphomutase, EC 5.4.2.11
   2-Phosphoglycerate → 3-Phosphoglycerate  (chloroplast)
   Genes: ATws_4_1G30680

14. D-phosphoglycerate 2,3-phosphomutase (reversible), EC 5.4.2.11
   3-Phosphoglycerate → 2-Phosphoglycerate  (chloroplast)
   Genes: ATws_4_1G30680

15. D-phosphoglycerate 2,3-phosphomutase, EC 5.4.2.11
   2-Phosphoglycerate → 3-Phosphoglycerate  (chloroplast)
   Genes: ATws_4_1G70580

16. D-phosphoglycerate 2,3-phosphomutase (reversible), EC 5.4.2.11
   3-Phosphoglycerate → 2-Phosphoglycerate  (chloroplast)
   Genes: ATws_4_1G70580

17. rxn00544
   ThPP, Thiamine pyrophosphate + Acetaldehyde → 2-(alpha-Hydroxyethyl)thiamine diphosphate  (chloroplast)
   Note: Evidence and GPR from Uniprot or BRENDA

18. 2-(alpha-Hydroxyethyl)thiamine diphosphate:lipoamide, EC 1.2.4.1
   2-(alpha-Hydroxyethyl)thiamine diphosphate + Enzyme N6-(lipoyl)lysine → ThPP, Thiamine pyrophosphate + (R)-N6-(S8-acetyldihydrolipoyl)-L-lysine residue  (chloroplast)
   Genes: ATws_4_1G10090

19. (reversible), EC 1.2.4.1
   ThPP, Thiamine pyrophosphate + (R)-N6-(S8-acetyldihydrolipoyl)-L-lysine residue → 2-(alpha-Hydroxyethyl)thiamine diphosphate + Enzyme N6-(lipoyl)lysine  (chloroplast)
   Genes: ATws_4_1G10090

20. 2-(alpha-Hydroxyethyl)thiamine diphosphate:lipoamide, EC 1.2.4.1
   2-(alpha-Hydroxyethyl)thiamine diphosphate + Enzyme N6-(lipoyl)lysine → ThPP, Thiamine pyrophosphate + (R)-N6-(S8-acetyldihydrolipoyl)-L-lysine residue  (chloroplast)
   Genes: ATws_4_1G36990

21. (reversible), EC 1.2.4.1
   ThPP, Thiamine pyrophosphate + (R)-N6-(S8-acetyldihydrolipoyl)-L-lysine residue → 2-(alpha-Hydroxyethyl)thiamine diphosphate + Enzyme N6-(lipoyl)lysine  (chloroplast)
   Genes: ATws_4_1G36990

22. 2-(alpha-Hydroxyethyl)thiamine diphosphate:lipoamide, EC 1.2.4.1
   2-(alpha-Hydroxyethyl)thiamine diphosphate + Enzyme N6-(lipoyl)lysine → ThPP, Thiamine pyrophosphate + (R)-N6-(S8-acetyldihydrolipoyl)-L-lysine residue  (chloroplast)
   Genes: ATws_4_2G33340

23. (reversible), EC 1.2.4.1
   ThPP, Thiamine pyrophosphate + (R)-N6-(S8-acetyldihydrolipoyl)-L-lysine residue → 2-(alpha-Hydroxyethyl)thiamine diphosphate + Enzyme N6-(lipoyl)lysine  (chloroplast)
   Genes: ATws_4_2G33340

24. D-glyceraldehyde-3-phosphate aldose-ketose-isomerase, EC 5.3.1.1
   Glyceraldehyde 3-phosphate → glycerone phosphate  (chloroplast)
   Genes: ATws_4_2G20980

25. D-glyceraldehyde-3-phosphate aldose-ketose-isomerase (reversible), EC 5.3.1.1
   glycerone phosphate → Glyceraldehyde 3-phosphate  (chloroplast)
   Genes: ATws_4_2G20980

Subsystem: Glycolysis / Gluconeogenesis